One subsystem of BiGGr 562_58371, a genome-scale metabolic model of Escherichia coli (genome 562.58371): 268 reactions and 9 genes (part 2 of 2).
The model file names no subsystems; reactions are grouped by the subsystem or pathway that their identifiers have in BiGG, VMH, KEGG or MetaCyc, so a group may be only a fragment of its pathway.

135. N-Acetyl-D-glucosamine transport via diffusion (extracellular to periplasm)
   N-acetyl-D-glucosamine [extracellular space] <-> N-acetyl-D-glucosamine [periplasm]
   Genes: EBJKCNLA_02758 or EBJKCNLA_02094 or EBJKCNLA_01543 or EBJKCNLA_00568

136. L-methionine transport via diffusion (extracellular to periplasm)
   L-methionine [extracellular space] <-> L-methionine [periplasm]
   Genes: EBJKCNLA_02758 or EBJKCNLA_02094 or EBJKCNLA_01543 or EBJKCNLA_00568

137. mannitol transport via diffusion (extracellular to periplasm)
   D-mannitol [extracellular space] <-> D-mannitol [periplasm]
   Genes: EBJKCNLA_01543 or EBJKCNLA_00568 or EBJKCNLA_02758 or EBJKCNLA_02094

138. glucose 6-phosphate transport via diffusion (extracellular to periplasm)
   D-glucopyranose 6-phosphate(2-) [extracellular space] <-> D-glucopyranose 6-phosphate(2-) [periplasm]
   Genes: EBJKCNLA_02758 or EBJKCNLA_02094 or EBJKCNLA_01543 or EBJKCNLA_00568

139. sodium transport via diffusion (extracellular to periplasm)
   sodium(1+) [extracellular space] <-> sodium(1+) [periplasm]
   Genes: EBJKCNLA_02758 or EBJKCNLA_02094 or EBJKCNLA_01543 or EBJKCNLA_00568

140. molybdate transport via diffusion (extracellular to periplasm)
   molybdate [extracellular space] <-> molybdate [periplasm]
   Genes: EBJKCNLA_02758 or EBJKCNLA_02094 or EBJKCNLA_01543 or EBJKCNLA_00568

141. nickel transport via diffusion (extracellular to periplasm)
   nickel(2+) [extracellular space] <-> nickel(2+) [periplasm]
   Genes: EBJKCNLA_02758 or EBJKCNLA_02094 or EBJKCNLA_01543 or EBJKCNLA_00568

142. Nicotinic acid transport via diffusion (extracellular to periplasm)
   nicotinate [extracellular space] <-> nicotinate [periplasm]
   Genes: EBJKCNLA_02758 or EBJKCNLA_02094 or EBJKCNLA_01543 or EBJKCNLA_00568

143. ammonia transport via diffusion (extracellular to periplasm)
   ammonium [extracellular space] <-> ammonium [periplasm]
   Genes: EBJKCNLA_01543 or EBJKCNLA_00568 or EBJKCNLA_02758 or EBJKCNLA_02094

144. hydrogen peroxide transport via diffusion (external)
   hydrogen peroxide [extracellular space] <-> hydrogen peroxide [periplasm]
   Genes: EBJKCNLA_02758 or EBJKCNLA_02094 or EBJKCNLA_01543 or EBJKCNLA_00568

145. adenine transport via diffusion (extracellular to periplasm)
   adenine [extracellular space] <-> adenine [periplasm]
   Genes: EBJKCNLA_02758 or EBJKCNLA_02094 or EBJKCNLA_01543 or EBJKCNLA_00568

146. arsenite transport via diffusion (extracellular to periplasm)
   arsenite(3-) [extracellular space] <-> arsenite(3-) [periplasm]
   Genes: EBJKCNLA_02758 or EBJKCNLA_02094 or EBJKCNLA_01543 or EBJKCNLA_00568

147. agmatine transport via diffusion (extracellular to periplasm)
   agmatinium(2+) [extracellular space] <-> agmatinium(2+) [periplasm]
   Genes: EBJKCNLA_02758 or EBJKCNLA_02094 or EBJKCNLA_01543 or EBJKCNLA_00568

148. L-alanine transport via diffusion (extracellular to periplasm)
   L-alanine [extracellular space] <-> L-alanine [periplasm]
   Genes: EBJKCNLA_02758 or EBJKCNLA_01543 or EBJKCNLA_00568 or EBJKCNLA_02094

149. beta-alanine transport via diffusion (extracellular to periplasm)
   beta-alanine [extracellular space] <-> beta-alanine [periplasm]
   Genes: EBJKCNLA_02758 or EBJKCNLA_02094 or EBJKCNLA_01543 or EBJKCNLA_00568

150. D-Alanine transport via diffusion (extracellular to periplasm)
   D-alanine [extracellular space] <-> D-alanine [periplasm]
   Genes: EBJKCNLA_02758 or EBJKCNLA_02094 or EBJKCNLA_01543 or EBJKCNLA_00568

151. 2-O-alpha-mannosyl-D-glycerate transport via diffusion (extracellular to periplasm)
   2-(alpha-D-mannosyl)-D-glycerate [extracellular space] <-> 2-(alpha-D-mannosyl)-D-glycerate [periplasm]
   Genes: EBJKCNLA_02758 or EBJKCNLA_02094 or EBJKCNLA_01543 or EBJKCNLA_00568

152. AMP transport via diffusion (extracellular to periplasm)
   adenosine 5'-monophosphate(2-) [extracellular space] <-> adenosine 5'-monophosphate(2-) [periplasm]
   Genes: EBJKCNLA_00568 or EBJKCNLA_02758 or EBJKCNLA_02094 or EBJKCNLA_01543

153. D-fructuronate transport via diffusion (extracellular)
   D-fructofuranuronate [extracellular space] <-> D-fructofuranuronate [periplasm]
   Genes: EBJKCNLA_02758 or EBJKCNLA_02094 or EBJKCNLA_01543 or EBJKCNLA_00568

154. L-arabinose transport via diffusion (extracellular to periplasm)
   aldehydo-L-arabinose [extracellular space] <-> aldehydo-L-arabinose [periplasm]
   Genes: EBJKCNLA_02758 or EBJKCNLA_02094 or EBJKCNLA_01543 or EBJKCNLA_00568

155. L-arginine transport via diffusion (extracellular to periplasm)
   L-argininium(1+) [extracellular space] <-> L-argininium(1+) [periplasm]
   Genes: EBJKCNLA_02758 or EBJKCNLA_02094 or EBJKCNLA_01543 or EBJKCNLA_00568

156. L-ascorbate transport via diffusion (extracellular to periplasm)
   L-ascorbic acid [extracellular space] <-> L-ascorbic acid [periplasm]
   Genes: EBJKCNLA_02758 or EBJKCNLA_02094 or EBJKCNLA_01543 or EBJKCNLA_00568

157. D-glycerate transport via diffusion (extracellular to periplasm)
   D-glycerate [extracellular space] <-> D-glycerate [periplasm]
   Genes: EBJKCNLA_02758 or EBJKCNLA_02094 or EBJKCNLA_01543 or EBJKCNLA_00568

158. Butyrate transport via diffusion (extracellular to periplasm)
   butyrate [extracellular space] <-> butyrate [periplasm]
   Genes: EBJKCNLA_02758 or EBJKCNLA_02094 or EBJKCNLA_01543 or EBJKCNLA_00568

159. choline transport via diffusion (extracellular to periplasm)
   choline [extracellular space] <-> choline [periplasm]
   Genes: EBJKCNLA_02758 or EBJKCNLA_02094 or EBJKCNLA_01543 or EBJKCNLA_00568

160. S-methyl-L-methionine transport via diffusion (extracellular to periplasm)
   S-methyl-L-methionine [extracellular space] <-> S-methyl-L-methionine [periplasm]
   Genes: EBJKCNLA_02758 or EBJKCNLA_02094 or EBJKCNLA_01543 or EBJKCNLA_00568

161. iron (III) transport via diffusion (extracellular to periplasm)
   iron(3+) [extracellular space] <-> iron(3+) [periplasm]
   Genes: EBJKCNLA_02758 or EBJKCNLA_02094 or EBJKCNLA_01543 or EBJKCNLA_00568

162. magnesium (Mg+2) transport via diffusion (extracellular to periplasm)
   magnesium(2+) [extracellular space] <-> magnesium(2+) [periplasm]
   Genes: EBJKCNLA_02758 or EBJKCNLA_02094 or EBJKCNLA_01543 or EBJKCNLA_00568

163. zinc (Zn+2) transport via diffusion (extracellular to periplasm)
   zinc(2+) [extracellular space] <-> zinc(2+) [periplasm]
   Genes: EBJKCNLA_02758 or EBJKCNLA_02094 or EBJKCNLA_01543 or EBJKCNLA_00568

164. cadmium (Cd+2) transport via diffusion (extracellular to periplasm)
   cadmium(2+) [extracellular space] <-> cadmium(2+) [periplasm]
   Genes: EBJKCNLA_02758 or EBJKCNLA_02094 or EBJKCNLA_01543 or EBJKCNLA_00568

165. CO2 transport via diffusion (extracellular to periplasm)
   CO2 [extracellular space] <-> CO2 [periplasm]
   Genes: EBJKCNLA_02758 or EBJKCNLA_02094 or EBJKCNLA_01543 or EBJKCNLA_00568

166. L-carnitine transport via diffusion (extracellular to periplasm)
   (R)-carnitine [extracellular space] <-> (R)-carnitine [periplasm]
   Genes: EBJKCNLA_02758 or EBJKCNLA_02094 or EBJKCNLA_01543 or EBJKCNLA_00568

167. cobalt (Co+2) transport via diffusion (extracellular to periplasm)
   cobalt(2+) [extracellular space] <-> cobalt(2+) [periplasm]
   Genes: EBJKCNLA_02758 or EBJKCNLA_02094 or EBJKCNLA_01543 or EBJKCNLA_00568

168. deoxyinosine transport via diffusion (extracellular to periplasm)
   2'-deoxyinosine [extracellular space] <-> 2'-deoxyinosine [periplasm]
   Genes: EBJKCNLA_02758 or EBJKCNLA_02094 or EBJKCNLA_01543 or EBJKCNLA_00568

169. dIMP transport via diffusion (extracellular to periplasm)
   2'-deoxyinosine 5'-phosphate(2-) [extracellular space] <-> 2'-deoxyinosine 5'-phosphate(2-) [periplasm]
   Genes: EBJKCNLA_02758 or EBJKCNLA_02094 or EBJKCNLA_01543 or EBJKCNLA_00568

170. Dimethyl sulfide transport via diffusion (extracellular to periplasm)
   dimethyl sulfide [extracellular space] <-> dimethyl sulfide [periplasm]
   Genes: EBJKCNLA_02758 or EBJKCNLA_02094 or EBJKCNLA_01543 or EBJKCNLA_00568

171. cytosine transport via diffusion (extracellular to periplasm)
   cytosine [extracellular space] <-> cytosine [periplasm]
   Genes: EBJKCNLA_02758 or EBJKCNLA_02094 or EBJKCNLA_01543 or EBJKCNLA_00568

172. Cyanate transport via diffusion (extracellular to periplasm)
   cyanate [extracellular space] <-> cyanate [periplasm]
   Genes: EBJKCNLA_00568 or EBJKCNLA_02758 or EBJKCNLA_02094 or EBJKCNLA_01543

173. mercury (Hg+2) transport via diffusion (extracellular to periplasm)
   mercury(2+) [extracellular space] <-> mercury(2+) [periplasm]
   Genes: EBJKCNLA_02758 or EBJKCNLA_02094 or EBJKCNLA_01543 or EBJKCNLA_00568

174. xanthosine transport via diffusion (extracellular to periplasm)
   xanthosine [extracellular space] <-> xanthosine [periplasm]
   Genes: EBJKCNLA_02758 or EBJKCNLA_02094 or EBJKCNLA_01543 or EBJKCNLA_00568

175. L-cysteine transport via diffusion (extracellular to periplasm)
   L-cysteine zwitterion [extracellular space] <-> L-cysteine zwitterion [periplasm]
   Genes: EBJKCNLA_02758 or EBJKCNLA_02094 or EBJKCNLA_01543 or EBJKCNLA_00568

176. cytidine transport via diffusion (extracellular to periplasm)
   cytidine [extracellular space] <-> cytidine [periplasm]
   Genes: EBJKCNLA_02758 or EBJKCNLA_02094 or EBJKCNLA_01543 or EBJKCNLA_00568

177. Dihydroxyacetone transport via diffusion (extracellular to periplasm)
   dihydroxyacetone [extracellular space] <-> dihydroxyacetone [periplasm]
   Genes: EBJKCNLA_02758 or EBJKCNLA_02094 or EBJKCNLA_01543 or EBJKCNLA_00568

178. ethanol transport via diffusion (extracellular to periplasm)
   ethanol [extracellular space] <-> ethanol [periplasm]
   Genes: EBJKCNLA_02758 or EBJKCNLA_02094 or EBJKCNLA_01543 or EBJKCNLA_00568

179. Decanoate transport via diffusion (extracellular to periplasm)
   decanoate [extracellular space] <-> decanoate [periplasm]
   Genes: EBJKCNLA_02758 or EBJKCNLA_02094 or EBJKCNLA_01543 or EBJKCNLA_00568

180. acetoacetate transport via diffusion (extracellular to periplasm)
   acetoacetate [extracellular space] <-> acetoacetate [periplasm]
   Genes: EBJKCNLA_02758 or EBJKCNLA_02094 or EBJKCNLA_01543 or EBJKCNLA_00568

181. deoxyguanosine transport via diffusion (extracellular to periplasm)
   2'-deoxyguanosine [extracellular space] <-> 2'-deoxyguanosine [periplasm]
   Genes: EBJKCNLA_02758 or EBJKCNLA_02094 or EBJKCNLA_01543 or EBJKCNLA_00568

182. h2s transport via diffusion (extracellular to periplasm)
   hydrogen sulfide [extracellular space] <-> hydrogen sulfide [periplasm]
   Genes: EBJKCNLA_01543 or EBJKCNLA_00568 or EBJKCNLA_02758 or EBJKCNLA_02094

183. tyramine transport via diffusion (extracellular to periplasm)
   tyraminium [extracellular space] <-> tyraminium [periplasm]
   Genes: EBJKCNLA_02758 or EBJKCNLA_02094 or EBJKCNLA_01543 or EBJKCNLA_00568

184. CMP transport via diffusion (extracellular to periplasm)
   cytidine 5'-monophosphate(2-) [extracellular space] <-> cytidine 5'-monophosphate(2-) [periplasm]
   Genes: EBJKCNLA_02758 or EBJKCNLA_02094 or EBJKCNLA_01543 or EBJKCNLA_00568

185. dUMP transport via diffusion (extracellular to periplasm)
   dUMP(2-) [extracellular space] <-> dUMP(2-) [periplasm]
   Genes: EBJKCNLA_02758 or EBJKCNLA_02094 or EBJKCNLA_01543 or EBJKCNLA_00568

186. XMP transport via diffusion (extracellular to periplasm)
   5'-xanthylate(2-) [extracellular space] <-> 5'-xanthylate(2-) [periplasm]
   Genes: EBJKCNLA_02758 or EBJKCNLA_02094 or EBJKCNLA_01543 or EBJKCNLA_00568

187. formaldehyde transport via diffusion (extracellular to periplasm)
   formaldehyde [extracellular space] <-> formaldehyde [periplasm]
   Genes: EBJKCNLA_02758 or EBJKCNLA_02094 or EBJKCNLA_01543 or EBJKCNLA_00568

188. copper (Cu+2) transport via diffusion (extracellular to periplasm)
   copper(2+) [extracellular space] <-> copper(2+) [periplasm]
   Genes: EBJKCNLA_01543 or EBJKCNLA_00568 or EBJKCNLA_02758 or EBJKCNLA_02094

189. chloride (Cl-1) transport via diffusion (extracellular to periplasm)
   chloride [extracellular space] <-> chloride [periplasm]
   Genes: EBJKCNLA_02758 or EBJKCNLA_02094 or EBJKCNLA_01543 or EBJKCNLA_00568

190. D-cysteine transport via diffusion (extracellular to periplasm)
   D-cysteine zwitterion [extracellular space] <-> D-cysteine zwitterion [periplasm]
   Genes: EBJKCNLA_02758 or EBJKCNLA_02094 or EBJKCNLA_01543 or EBJKCNLA_00568

191. GMP transport via diffusion (extracellular to periplasm)
   guanosine 5'-monophosphate(2-) [extracellular space] <-> guanosine 5'-monophosphate(2-) [periplasm]
   Genes: EBJKCNLA_00568 or EBJKCNLA_02758 or EBJKCNLA_02094 or EBJKCNLA_01543

192. IMP transport via diffusion (extracellular to periplasm)
   IMP(2-) [extracellular space] <-> IMP(2-) [periplasm]
   Genes: EBJKCNLA_02758 or EBJKCNLA_02094 or EBJKCNLA_01543 or EBJKCNLA_00568

193. glycero-3-phospho-1-inositol transport via diffusion (extracellular to periplasm)
   1-(sn-glycero-3-O-phosphonato)-1D-myo-inositol [extracellular space] <-> 1-(sn-glycero-3-O-phosphonato)-1D-myo-inositol [periplasm]
   Genes: EBJKCNLA_02758 or EBJKCNLA_02094 or EBJKCNLA_01543 or EBJKCNLA_00568

194. glycerophoglycerol transport via diffusion (extracellular to periplasm)
   sn-glycero-3-phosphoglycerol(1-) [extracellular space] <-> sn-glycero-3-phosphoglycerol(1-) [periplasm]
   Genes: EBJKCNLA_02758 or EBJKCNLA_02094 or EBJKCNLA_01543 or EBJKCNLA_00568

195. glycero-3-phosphoethanolamine transport via diffusion (extracellular to periplasm)
   glycerophosphatidylethanolamine [extracellular space] <-> glycerophosphatidylethanolamine [periplasm]
   Genes: EBJKCNLA_02094 or EBJKCNLA_01543 or EBJKCNLA_00568 or EBJKCNLA_02758

196. glycero-3-phosphocholine transport via diffusion (extracellular to periplasm)
   choline alfoscerate [extracellular space] <-> choline alfoscerate [periplasm]
   Genes: EBJKCNLA_02758 or EBJKCNLA_02094 or EBJKCNLA_01543 or EBJKCNLA_00568

197. UMP transport via diffusion (extracellular to periplasm)
   uridine 5'-monophosphate(2-) [extracellular space] <-> uridine 5'-monophosphate(2-) [periplasm]
   Genes: EBJKCNLA_02094 or EBJKCNLA_01543 or EBJKCNLA_00568 or EBJKCNLA_02758

198. D-glucose 1-phosphate transport via diffusion
   D-glucopyranose 1-phosphate(2-) [extracellular space] <-> D-glucopyranose 1-phosphate(2-) [periplasm]
   Genes: EBJKCNLA_02758 or EBJKCNLA_02094 or EBJKCNLA_01543 or EBJKCNLA_00568

199. shikimate transport via diffusion (extracellular to periplasm)
   shikimate [extracellular space] <-> shikimate [periplasm]
   Genes: EBJKCNLA_02758 or EBJKCNLA_02094 or EBJKCNLA_01543 or EBJKCNLA_00568

200. Manganese (Mn+2) transport via diffusion (extracellular to periplasm)
   manganese(2+) [extracellular space] <-> manganese(2+) [periplasm]
   Genes: EBJKCNLA_02758 or EBJKCNLA_02094 or EBJKCNLA_01543 or EBJKCNLA_00568

201. D-galactose 1-phosphate transport via diffusion (extracellular to periplasm)
   alpha-D-galactose 1-phosphate(2-) [extracellular space] <-> alpha-D-galactose 1-phosphate(2-) [periplasm]
   Genes: EBJKCNLA_02758 or EBJKCNLA_02094 or EBJKCNLA_01543 or EBJKCNLA_00568

202. superoxide anion transport via diffusion (extracellular to periplasm)
   superoxide [extracellular space] <-> superoxide [periplasm]
   Genes: EBJKCNLA_01543 or EBJKCNLA_00568 or EBJKCNLA_02758 or EBJKCNLA_02094

203. L-homoserine transport via diffusion (extracellular to periplasm)
   L-homoserine [extracellular space] <-> L-homoserine [periplasm]
   Genes: EBJKCNLA_02758 or EBJKCNLA_02094 or EBJKCNLA_01543 or EBJKCNLA_00568

204. SO2 transport via diffusion (extracellular to periplasm)
   sulfur dioxide [extracellular space] <-> sulfur dioxide [periplasm]
   Genes: EBJKCNLA_02758 or EBJKCNLA_02094 or EBJKCNLA_01543 or EBJKCNLA_00568

205. dAMP transport via diffusion (extracellular to periplasm)
   2'-deoxyadenosine 5'-monophosphate(2-) [extracellular space] <-> 2'-deoxyadenosine 5'-monophosphate(2-) [periplasm]
   Genes: EBJKCNLA_02758 or EBJKCNLA_02094 or EBJKCNLA_01543 or EBJKCNLA_00568

206. dCMP transport via diffusion (extracellular to periplasm)
   2'-deoxycytosine 5'-monophosphate(2-) [extracellular space] <-> 2'-deoxycytosine 5'-monophosphate(2-) [periplasm]
   Genes: EBJKCNLA_02758 or EBJKCNLA_02094 or EBJKCNLA_01543 or EBJKCNLA_00568

207. dGMP transport via diffusion (extracellular to periplasm)
   2'-deoxyguanosine 5'-monophosphate(2-) [extracellular space] <-> 2'-deoxyguanosine 5'-monophosphate(2-) [periplasm]
   Genes: EBJKCNLA_02758 or EBJKCNLA_02094 or EBJKCNLA_01543 or EBJKCNLA_00568

208. dTMP transport via diffusion (extracellular to periplasm)
   dTMP(2-) [extracellular space] <-> dTMP(2-) [periplasm]
   Genes: EBJKCNLA_02758 or EBJKCNLA_02094 or EBJKCNLA_01543 or EBJKCNLA_00568

209. O-Acetyl-L-serine transport via diffusion (extracellular to periplasm)
   O-acetyl-L-serine [extracellular space] <-> O-acetyl-L-serine [periplasm]
   Genes: EBJKCNLA_01543 or EBJKCNLA_00568 or EBJKCNLA_02758 or EBJKCNLA_02094

210. D-alanyl-D-alanine (DalaDala) transport via diffusion (extracellular to periplasm)
   D-alanyl-D-alanine zwitterion [extracellular space] <-> D-alanyl-D-alanine zwitterion [periplasm]
   Genes: EBJKCNLA_02758 or EBJKCNLA_02094 or EBJKCNLA_01543 or EBJKCNLA_00568

211. Malate transport via diffusion (extracellular to periplasm)
   (S)-malate(2-) [extracellular space] <-> (S)-malate(2-) [periplasm]
   Genes: EBJKCNLA_02758 or EBJKCNLA_02094 or EBJKCNLA_01543 or EBJKCNLA_00568

212. nitrate transport via diffusion (extracellular to periplasm)
   nitrate [extracellular space] <-> nitrate [periplasm]
   Genes: EBJKCNLA_01543 or EBJKCNLA_02758 or EBJKCNLA_02094 or EBJKCNLA_00568

213. ribose transport via diffusion (extracellular to periplasm)
   D-ribofuranose [extracellular space] <-> D-ribofuranose [periplasm]
   Genes: EBJKCNLA_02758 or EBJKCNLA_02094 or EBJKCNLA_01543 or EBJKCNLA_00568

214. Thiamine transport via diffusion (extracellular to periplasm)
   thiamine(1+) [extracellular space] <-> thiamine(1+) [periplasm]
   Genes: EBJKCNLA_02758 or EBJKCNLA_02094 or EBJKCNLA_01543 or EBJKCNLA_00568

215. L-xylulose transport via diffusion (extracellular to periplasm)
   L-xylulose [extracellular space] <-> L-xylulose [periplasm]
   Genes: EBJKCNLA_02758 or EBJKCNLA_02094 or EBJKCNLA_01543 or EBJKCNLA_00568

216. Allose transport via diffusion (extracellular to periplasm)
   aldehydo-D-allose [extracellular space] <-> aldehydo-D-allose [periplasm]
   Genes: EBJKCNLA_02094 or EBJKCNLA_02758 or EBJKCNLA_01543 or EBJKCNLA_00568

217. dihydroxyphenylacetaldehyde transport via diffusion (extracellular to periplasm)
   3,4-dihydroxyphenylacetaldehyde [extracellular space] <-> 3,4-dihydroxyphenylacetaldehyde [periplasm]
   Genes: EBJKCNLA_02758 or EBJKCNLA_02094 or EBJKCNLA_01543 or EBJKCNLA_00568

218. L-proline transport via diffusion (extracellular to periplasm)
   L-proline [extracellular space] <-> L-proline [periplasm]
   Genes: EBJKCNLA_01543 or EBJKCNLA_00568 or EBJKCNLA_02758 or EBJKCNLA_02094

219. guanosine transport via diffusion (extracellular to periplasm)
   guanosine [extracellular space] <-> guanosine [periplasm]
   Genes: EBJKCNLA_02758 or EBJKCNLA_02094 or EBJKCNLA_01543 or EBJKCNLA_00568

220. D-sorbitol transport via diffusion (extracellular to periplasm)
   D-glucitol [extracellular space] <-> D-glucitol [periplasm]
   Genes: EBJKCNLA_02758 or EBJKCNLA_02094 or EBJKCNLA_01543 or EBJKCNLA_00568

221. formate transport via diffusion (extracellular to periplasm)
   formate [extracellular space] <-> formate [periplasm]
   Genes: EBJKCNLA_02758 or EBJKCNLA_02094 or EBJKCNLA_01543 or EBJKCNLA_00568

222. alpha-ketoglutarate transport via diffusion (extracellular to periplasm)
   2-oxoglutarate(2-) [extracellular space] <-> 2-oxoglutarate(2-) [periplasm]
   Genes: EBJKCNLA_02758 or EBJKCNLA_02094 or EBJKCNLA_01543 or EBJKCNLA_00568

223. allantoin transport via diffusion (extracellular to periplasm)
   1-(5-hydroxy-2-oxo-2,3-dihydroimidazol-4-yl)urea [extracellular space] <-> 1-(5-hydroxy-2-oxo-2,3-dihydroimidazol-4-yl)urea [periplasm]
   Genes: EBJKCNLA_02758 or EBJKCNLA_02094 or EBJKCNLA_01543 or EBJKCNLA_00568

224. L-asparagine transport via diffusion (extracellular to periplasm)
   L-asparagine [extracellular space] <-> L-asparagine [periplasm]
   Genes: EBJKCNLA_02758 or EBJKCNLA_02094 or EBJKCNLA_01543 or EBJKCNLA_00568

225. propanal transport via diffusion (extracellular to periplasm)
   propanal [extracellular space] <-> propanal [periplasm]
   Genes: EBJKCNLA_02758 or EBJKCNLA_02094 or EBJKCNLA_01543 or EBJKCNLA_00568

226. calcium (Ca+2) transport via diffusion (extracellular to periplasm), EC 3.6.3.8
   calcium(2+) [extracellular space] <-> calcium(2+) [periplasm]
   Genes: EBJKCNLA_02758 or EBJKCNLA_02094 or EBJKCNLA_01543 or EBJKCNLA_00568

227. copper (Cu+1) transport via diffusion (extracellular to periplasm)
   copper(1+) [extracellular space] <-> copper(1+) [periplasm]
   Genes: EBJKCNLA_02758 or EBJKCNLA_02094 or EBJKCNLA_01543 or EBJKCNLA_00568

228. (R)-Propane-1,2-diol transport via diffusion (extracellular to periplasm)
   (R)-propane-1,2-diol [extracellular space] <-> (R)-propane-1,2-diol [periplasm]
   Genes: EBJKCNLA_02758 or EBJKCNLA_02094 or EBJKCNLA_01543 or EBJKCNLA_00568

229. L-Prolinylglycine transport via diffusion (extracellular to periplasm)
   L-prolinylglycine zwitterion [extracellular space] <-> L-prolinylglycine zwitterion [periplasm]
   Genes: EBJKCNLA_02758 or EBJKCNLA_02094 or EBJKCNLA_01543 or EBJKCNLA_00568

230. fructose 6-phosphate transport via diffusion (extracellular to periplasm)
   beta-D-fructofuranose 6-phosphate(2-) [extracellular space] <-> beta-D-fructofuranose 6-phosphate(2-) [periplasm]
   Genes: EBJKCNLA_02758 or EBJKCNLA_02094 or EBJKCNLA_01543 or EBJKCNLA_00568

231. D-glucosamine 6-phosphate transport via diffusion (extracellular to periplasm)
   alpha-D-glucosamine 6-phosphate(1-) [extracellular space] <-> alpha-D-glucosamine 6-phosphate(1-) [periplasm]
   Genes: EBJKCNLA_02758 or EBJKCNLA_02094 or EBJKCNLA_01543 or EBJKCNLA_00568

232. L-Cysteinylglycine transport via diffusion (extracellular to periplasm)
   L-cysteinylglycine zwitterion [extracellular space] <-> L-cysteinylglycine zwitterion [periplasm]
   Genes: EBJKCNLA_02758 or EBJKCNLA_02094 or EBJKCNLA_01543 or EBJKCNLA_00568

233. glutathione (ox) transport via diffusion (extracellular to periplasm)
   glutathione disulfide(2-) [extracellular space] <-> glutathione disulfide(2-) [periplasm]
   Genes: EBJKCNLA_02758 or EBJKCNLA_02094 or EBJKCNLA_01543 or EBJKCNLA_00568

234. glutathione transport via diffusion (extracellular to periplasm)
   glutathionate(1-) [extracellular space] <-> glutathionate(1-) [periplasm]
   Genes: EBJKCNLA_02758 or EBJKCNLA_02094 or EBJKCNLA_01543 or EBJKCNLA_00568

235. L-galactonate transport via diffusion (extracellular to periplasm)
   L-galactonate [extracellular space] <-> L-galactonate [periplasm]
   Genes: EBJKCNLA_00568 or EBJKCNLA_01543 or EBJKCNLA_02094 or EBJKCNLA_02758

236. D-Malate transport via diffusion (extracellular to periplasm)
   (R)-malate(2-) [extracellular space] <-> (R)-malate(2-) [periplasm]
   Genes: EBJKCNLA_01543 or EBJKCNLA_00568 or EBJKCNLA_02758 or EBJKCNLA_02094

237. Orotate transport via diffusion (extracellular to periplasm)
   orotate [extracellular space] <-> orotate [periplasm]
   Genes: EBJKCNLA_01543 or EBJKCNLA_02094 or EBJKCNLA_00568 or EBJKCNLA_02758

238. 5-Dehydro-D-gluconate transport via diffusion (extracellular to periplasm)
   5-dehydro-D-gluconate [extracellular space] <-> 5-dehydro-D-gluconate [periplasm]
   Genes: EBJKCNLA_01543 or EBJKCNLA_02758 or EBJKCNLA_02094 or EBJKCNLA_00568

239. tungstate transport via diffusion (extracellular to periplasm)
   tungstate [extracellular space] <-> tungstate [periplasm]
   Genes: EBJKCNLA_02094 or EBJKCNLA_00568 or EBJKCNLA_01543 or EBJKCNLA_02758

240. 5-Methylthio-D-ribose transport via proton diffusion (extracellular to periplasm)
   S-methyl-5-thio-D-ribofuranose [extracellular space] <-> S-methyl-5-thio-D-ribofuranose [periplasm]
   Genes: EBJKCNLA_01543 or EBJKCNLA_02094 or EBJKCNLA_00568 or EBJKCNLA_02758

241. propionate transport via diffusion
   propionate [extracellular space] <-> propionate [periplasm]
   Genes: EBJKCNLA_02758 or EBJKCNLA_01543 or EBJKCNLA_02094 or EBJKCNLA_00568

242. psicoselysine transporter via diffusion (extracellular)
   psicosyllysine(1+) [extracellular space] <-> psicosyllysine(1+) [periplasm]
   Genes: EBJKCNLA_02094 or EBJKCNLA_00568 or EBJKCNLA_01543 or EBJKCNLA_02758

243. thymine transport via diffusion (extracellular to periplasm)
   thymine [extracellular space] <-> thymine [periplasm]
   Genes: EBJKCNLA_02758 or EBJKCNLA_01543 or EBJKCNLA_00568 or EBJKCNLA_02094

244. L-alanyl-D-glutamate transport via diffusion (extracellular to periplasm)
   L-alanyl-D-glutamate(1-) [extracellular space] <-> L-alanyl-D-glutamate(1-) [periplasm]
   Genes: EBJKCNLA_00568 or EBJKCNLA_01543 or EBJKCNLA_02758 or EBJKCNLA_02094

245. 3-hydroxypropionate transport via diffusion (extracellular to periplasm)
   3-hydroxypropionate [extracellular space] <-> 3-hydroxypropionate [periplasm]
   Genes: EBJKCNLA_01543 or EBJKCNLA_02094 or EBJKCNLA_00568 or EBJKCNLA_02758

246. Minocycline transport via diffusion (extracellular to periplasm)
   minocycline zwitterion [extracellular space] <-> minocycline zwitterion [periplasm]
   Genes: EBJKCNLA_01543 or EBJKCNLA_02758 or EBJKCNLA_02094 or EBJKCNLA_00568

247. Doxorubicin transport via diffusion (extracellular to periplasm)
   doxorubicin [extracellular space] <-> doxorubicin [periplasm]
   Genes: EBJKCNLA_02094 or EBJKCNLA_00568 or EBJKCNLA_01543 or EBJKCNLA_02758

248. selenate transport via diffusion (extracellular to periplasm)
   selenate [extracellular space] <-> selenate [periplasm]
   Genes: EBJKCNLA_01543 or EBJKCNLA_02094 or EBJKCNLA_00568 or EBJKCNLA_02758

249. Methanol transport via diffusion (extracellular to periplasm)
   methanol [extracellular space] <-> methanol [periplasm]
   Genes: EBJKCNLA_02094 or EBJKCNLA_01543 or EBJKCNLA_00568 or EBJKCNLA_02758

250. Tetracycline transport via diffusion (extracellular to periplasm)
   tetracycline zwitterion [extracellular space] <-> tetracycline zwitterion [periplasm]
   Genes: EBJKCNLA_02094 or EBJKCNLA_02758 or EBJKCNLA_01543 or EBJKCNLA_00568

251. Chloramphenicol transport via diffusion (extracellular to periplasm)
   chloramphenicol [extracellular space] <-> chloramphenicol [periplasm]
   Genes: EBJKCNLA_00568 or EBJKCNLA_02094 or EBJKCNLA_01543 or EBJKCNLA_02758

252. L-alanyl-L-glutamate transport via diffusion (extracellular to periplasm)
   L-alanyl-L-glutamate(1-) [extracellular space] <-> L-alanyl-L-glutamate(1-) [periplasm]
   Genes: EBJKCNLA_01543 or EBJKCNLA_02758 or EBJKCNLA_02094 or EBJKCNLA_00568

253. selenite transport via diffusion (extracellular to periplasm)
   selenite(2-) [extracellular space] <-> selenite(2-) [periplasm]
   Genes: EBJKCNLA_01543 or EBJKCNLA_02094 or EBJKCNLA_00568 or EBJKCNLA_02758

254. D-tartrate transport via diffusion (extracellular to periplasm)
   D-tartrate(2-) [extracellular space] <-> D-tartrate(2-) [periplasm]
   Genes: EBJKCNLA_01543 or EBJKCNLA_00568 or EBJKCNLA_02758 or EBJKCNLA_02094

255. Biotin transport via diffusion (extracellular to periplasm)
   biotinate [extracellular space] <-> biotinate [periplasm]
   Genes: EBJKCNLA_00568 or EBJKCNLA_01543 or EBJKCNLA_02758 or EBJKCNLA_02094

256. arbutin transport via diffusion (extracellular to periplasm)
   hydroquinone O-beta-D-glucopyranoside [extracellular space] -> hydroquinone O-beta-D-glucopyranoside [periplasm]
   Genes: EBJKCNLA_00568 or EBJKCNLA_02094 or EBJKCNLA_01543 or EBJKCNLA_02758

257. pyridoxal transport via diffusion (extracellular)
   pyridoxal [extracellular space] <-> pyridoxal [periplasm]
   Genes: EBJKCNLA_00568 or EBJKCNLA_02094 or EBJKCNLA_01543 or EBJKCNLA_02758

258. pyridoxine transport via diffusion (extracellular)
   pyridoxine [extracellular space] <-> pyridoxine [periplasm]
   Genes: EBJKCNLA_00568 or EBJKCNLA_02094 or EBJKCNLA_01543 or EBJKCNLA_02758

259. D-xylonate transport via diffusion (extracellular)
   D-xylonate [extracellular space] <-> D-xylonate [periplasm]
   Genes: EBJKCNLA_01543 or EBJKCNLA_02094 or EBJKCNLA_00568

260. pyridoxamine transport via diffusion (extracellular)
   pyridoxaminium(1+) [extracellular space] <-> pyridoxaminium(1+) [periplasm]
   Genes: EBJKCNLA_00568 or EBJKCNLA_02094 or EBJKCNLA_01543 or EBJKCNLA_02758

261. Pseudouridine transport via diffusion (extracellular to periplasm)
   pseudouridine [extracellular space] <-> pseudouridine [periplasm]
   Genes: EBJKCNLA_02094 or EBJKCNLA_01543 or EBJKCNLA_00568 or EBJKCNLA_02758

262. chitobiose transport via diffusion (extracellular to periplasm)
   N,N'-diacetylchitobiose [extracellular space] <-> N,N'-diacetylchitobiose [periplasm]
   Genes: EBJKCNLA_00568 or EBJKCNLA_02094 or EBJKCNLA_01543 or EBJKCNLA_02758 or EBJKCNLA_02362

263. D-carnitine transport via diffusion (extracellular to periplasm)
   (S)-carnitine [extracellular space] <-> (S)-carnitine [periplasm]
   Genes: EBJKCNLA_01543 or EBJKCNLA_00568 or EBJKCNLA_02758 or EBJKCNLA_02094

264. Cellobiose transport via diffusion (extracellular to periplasm)
   cellobiose [extracellular space] <-> cellobiose [periplasm]
   Genes: EBJKCNLA_02758 or EBJKCNLA_01543 or EBJKCNLA_02094 or EBJKCNLA_00568

265. uric acid transport
   7H-purine-2,6,8-triol [extracellular space] <-> 7H-purine-2,6,8-triol [periplasm]
   Genes: EBJKCNLA_00568 or EBJKCNLA_02758 or EBJKCNLA_02094 or EBJKCNLA_01543

266. Fluoride transport via diffusion
   fluoride [periplasm] <-> fluoride [extracellular space]
   Genes: EBJKCNLA_02758 or EBJKCNLA_02094 or EBJKCNLA_00568 or EBJKCNLA_01543

267. L cystine transport via diffusion extracellular to periplasm
   L-cystine [extracellular space] <-> L-cystine [periplasm]
   Genes: EBJKCNLA_02094 or EBJKCNLA_02758 or EBJKCNLA_01543 or EBJKCNLA_00568

268. Quinate transport via diffusion (extracellular to periplasm)
   (-)-quinic acid [extracellular space] <-> (-)-quinic acid [periplasm]
   Genes: EBJKCNLA_00568 or EBJKCNLA_01543 or EBJKCNLA_02758 or EBJKCNLA_02094

Subsystem: Transport, Outer Membrane Porin